Ether lipid metabolism in Mycobacterium tuberculosis H37Rv
Subsystem of Path2Models BMID000000142653, a genome-scale metabolic model of Mycobacterium tuberculosis H37Rv. It holds 3 reactions and 6 genes.
The model assigns no subsystems; reactions are grouped by the KEGG pathway of their KEGG reaction, so a group may be only a fragment of its pathway. Arrows are two-way because the pipeline did not curate directions.

reaction | equation | compartment | EC | gene rule | PMID
MNXR59623_i: 1-Acyl-glycerone-3-phosphate:long-chain-alcohol O-3-phospho-2-oxopropanyltransferase | 1-acylglycerone 3-phosphate + fatty alcohol <-> Long-chain acid anion + O-alkylglycerone phosphate | intracellular | 2.5.1.26 | RVBD_2251 or RVBD_3107c | -
MNXR17265_i: Plasmenylethanolamine ethanolamine phosphohydrolase | H(+) + phosphoethanolamine + 1-O-(alk-1-enyl)-2-O-acylglycerol <-> 1-(alk-1-enyl)-2-acyl-sn-glycero-3-phosphoethanolamine + H2O | intracellular | 3.1.4.3 | RVBD_1755c or RVBD_2349c or RVBD_2350c or RVBD_2351c | -
MNXR17268_i: R07384 | H(+) + 1-(alk-1-enyl)-2-acyl-sn-glycero-3-phosphoethanolamine + CMP <-> 1-O-(alk-1-enyl)-2-O-acylglycerol + CDP-ethanolamine(1-) | intracellular | 2.7.8.1 | RVBD_1755c or RVBD_2349c or RVBD_2350c or RVBD_2351c | -